Butanoate metabolism in Streptococcus agalactiae str Gottschalk 999B
Subsystem of AGORA2 Streptococcus agalactiae str Gottschalk 999B, a genome-scale metabolic model of Streptococcus agalactiae str Gottschalk 999B, version 2.01. It holds 5 reactions and 10 genes.

1. acetolactate decarboxylase (ACLDC), EC 4.1.1.5
   (S)-2-Acetolactate + H+ → (R)-Acetoin + CO2  (cytosol)
   Genes: SAG0216_RS118725 or WP_000005475.1

2. acetoin dehydrogenase complex (ACTNDH), EC 2.3.1.190
   (R)-Acetoin + CoA + NAD+ ⇌ Acetaldehyde + Acetyl-CoA + H+ + NADH  (cytosol)
   Genes: SAG0216_RS116785 and SAG0216_RS116790 and SAG0216_RS116795 and SAG0216_RS116800

3. R R butanediol dehydrogenase (BTDD_RR), EC 1.1.1.4
   R R 2 3 Butanediol + NAD+ ⇌ (R)-Acetoin + H+ + NADH  (cytosol)
   Genes: SAG0216_RS121005

4. acetoacetyl-CoA reductase reversible (PHPB2i)
   Acetoacetyl-CoA + H+ + NADPH → (S)-3-hydroxybutanoyl-CoA(4-) + NADP+  (cytosol)
   Genes: (SAG0216_RS114855 or WP_000153116.1) or (SAG0216_RS114855 or WP_000153116.1)

5. succinate-semialdehyde dehydrogenase (NAD), reversible (SSALxr), EC 1.2.1.16, 1.2.1.24
   H2O + NAD+ + Succinic semialdehyde ⇌ 2 H+ + NADH + Succinate  (cytosol)
   Genes: SAG0216_RS118195